One subsystem of 1787.14 (emmamglass/ProbioticsAndWomensHealth), a genome-scale metabolic model of Mycobacterium szulgai: 32 reactions and 108 genes.
The model file names no subsystems; reactions are grouped by the subsystem or pathway that their identifiers have in BiGG, VMH, KEGG or MetaCyc, so a group may be only a fragment of its pathway.
Gene identifiers with a prefix, such as lyj:FKV23_10560, appear to be sequence matches in KEGG and can belong to other species.

1. 3-(3-Hydroxyphenyl)Propanoate,Nadh:Oxygen Oxidoreductase (2-Hydroxylating), EC 1.14.13.127
   Dihydro-3-coumaric acid + NADH + O2 + H+ => 2,3-Dihydroxyphenylpropanoate + H2O + NAD  (cytosol)
   Genes: lyj:FKV23_10560 or roo:G5S37_12710 or paut:Pdca_49090 or mkn:MKAN_22325 or mpa:MAP_0694 or mkn:MKAN_03140 or bgd:bgla_1g09400

2. 2,3-dihydroxypheylpropionate 1,2-dioxygenase, EC 1.13.11.16
   O2 + 2,3-Dihydroxyphenylpropanoate => 2-Hydroxy-6-oxonona-2,4-diene-1,9-dioate + H+  (cytosol)
   Genes: mkn:MKAN_10215

3. 2-Hydroxy-6-Oxonona-2,4-Diene-1,9-Dioate Succinylhydrolase, EC 3.7.1.-, 3.7.1.14
   2-Hydroxy-6-oxonona-2,4-diene-1,9-dioate + H2O => Succinate + H+ + Oxopent-4-enoate  (cytosol)
   Genes: mit:OCO_07330 or actw:F7P10_19815 or lpil:LIP_0242 or mnv:MNVI_09560

4. 2-oxopent-4-enoate hydratase, EC 4.2.1.80
   Oxopent-4-enoate + H2O <=> 4-Hydroxy-2-oxovalerate  (cytosol)
   Genes: mfj:MFLOJ_41010

5. 4-Hydroxy-2-Oxopentanoate Pyruvate-Lyase (Acetaldehyde-Forming), EC 4.1.3.39
   Pyruvate + Acetaldehyde <=> 4-Hydroxy-2-oxovalerate  (cytosol)
   Genes: mft:XA26_21640 or mfj:MFLOJ_41030

6. (2E)-3-(3-Hydroxyphenyl)Prop-2-Enoate,Nadh:Oxygen Oxidoreductase (2-Hydroxylating), EC 1.14.13.127
   3-Coumaric acid + NADH + O2 + H+ => 2,3-dihydroxicinnamic acid + H2O + NAD  (cytosol)
   Genes: lyj:FKV23_10560 or roo:G5S37_12710 or paut:Pdca_49090 or mkn:MKAN_22325 or mpa:MAP_0694 or mkn:MKAN_03140 or bgd:bgla_1g09400

7. 2,3-dihydroxycinnamate 1,2-dioxygenase, EC 1.13.11.16
   O2 + 2,3-dihydroxicinnamic acid => 2-Hydroxy-6-ketononatrienedioate + H+  (cytosol)
   Genes: mkn:MKAN_10215

8. 2-hydroxy-6-ketononotrienedioate hydrolase, EC 3.7.1.-, 3.7.1.14
   H2O + 2-Hydroxy-6-ketononatrienedioate => Oxopent-4-enoate + H+ + Fumarate  (cytosol)
   Genes: mit:OCO_07330 or actw:F7P10_19815 or lpil:LIP_0242 or mnv:MNVI_09560

9. 2,3-Dehydroadipyl-Coa Hydratase, EC 4.2.1.17
   (3S)-3-Hydroxyadipyl-CoA <=> 5-Carboxy-2-pentenoyl-CoA + H2O  (cytosol)
   Genes: mkn:MKAN_19500 or mia:OCU_05570 or stri:C7M71_000520 or mmi:MMAR_1002 or mid:MIP_05294 or mhad:B586_08640 or mao:MAP4_1428 or mcz:BN45_51058 or mfj:MFLOJ_40860 or myo:OEM_37940 or mkn:MKAN_09930 or mkn:MKAN_07455 or mcx:BN42_10266 or mit:OCO_08970 or mkn:MKAN_10305 or mkn:MKAN_16660 or mfj:MFLOJ_05350 or mtu:Rv3774 or mmae:MMARE11_47820 or mmv:MYCMA_0431 or mcht:MCHIJ_42380 or sdf:ACG33_12435 or stre:GZL_02173 or mtu:Rv0971c or mkn:MKAN_09625 or mul:MUL_0713 or mkn:MKAN_18175 or mcq:BN44_80035 or dex:HWD60_13890 or mli:MULP_04610 or mkn:MKAN_13465 or myo:OEM_11110 or mit:OCO_28130 or mmi:MMAR_2863 or mav:MAV_3307 or mpa:MAP_1486c

10. 3-oxo-5,6-dehydrosuberyl-CoA thiolase, EC 2.3.1.16
   (5Z)-7-carboxy-3-oxohept-5-enoyl-CoA + CoA <=> Acetyl-CoA + 5-Carboxy-2-pentenoyl-CoA  (cytosol)
   Genes: ros:CTJ15_16085 or mfj:MFLOJ_50700 or psuu:Psuf_001480 or aoi:AORI_2881 or aalg:AREALGSMS7_02917 or keb:GXN75_03350 or nfa:NFA_41970

11. Acetaldehyde Dehydrogenase (Acetylating), EC 1.2.1.10
   NAD + CoA + Acetaldehyde <=> NADH + Acetyl-CoA + H+  (cytosol)
   Genes: mfj:MFLOJ_41020 or mll:B1R94_19670 or mva:Mvan_0443

12. Succinyl-CoA:acetyl-CoA C-acyltransferase, EC 2.3.1.-, 2.3.1.16, 2.3.1.174
   Acetyl-CoA + Succinyl-CoA <=> 3-Oxoadipyl-CoA + CoA  (cytosol)
   Genes: mfj:MFLOJ_47960 or mchi:AN480_21285 or mit:OCO_07240 or tsv:DSM104635_03035 or mkn:MKAN_09965 or mce:MCAN_28181

13. 3-Hydroxyadipyl-Coa Dehydrogenase, EC 1.1.1.157, 1.1.1.35
   NAD + (3S)-3-Hydroxyadipyl-CoA <=> NADH + H+ + 3-Oxoadipyl-CoA  (cytosol)
   Genes: mfj:MFLOJ_27850 or mkn:MKAN_09625 or mcv:BN43_30839

14. Phenylpyruvate Dioxygenase, EC 1.13.11.27
   Phenylpyruvate + O2 => 2-Hydroxyphenylacetate + CO2  (cytosol)
   Genes: erwi:GN242_11375

15. 2-(1,2-Epoxy-1,2-Dihydrophenyl)Acetyl-Coa Isomerase, EC 5.3.3.18
   2-Oxepin-2(3H)-ylideneacetyl-CoA => 2-(1,2-Epoxy-1,2-dihydrophenyl)acetyl-CoA  (cytosol)
   Genes: ros:CTJ15_16085 or mfj:MFLOJ_50700 or psuu:Psuf_001480 or aoi:AORI_2881 or aalg:AREALGSMS7_02917 or keb:GXN75_03350 or nfa:NFA_41970

16. Aminephen-Rxn.P, EC 1.4.3.21, 1.4.3.4, 1.4.3.6
   Phenethylamine + H2O + O2 => alpha-Tolualdehyde + NH3 + H2O2  (cytosol)
   Genes: mhad:B586_07225 or mcx:BN42_41214 or mmae:MMARE11_32620

17. Phenylalanine Transaminase, EC 2.6.1.1, 2.6.1.5, 2.6.1.57
   L-Glutamate + Phenylpyruvate <=> 2-Oxoglutarate + L-Phenylalanine  (cytosol)
   Genes: mti:MRGA423_23770 or mhad:B586_18525 or noz:DMB37_20015 or dch:SY84_02730 or mhad:B586_12790 or mkn:MKAN_04065 or mkn:MKAN_20230 or mpa:MAP_1983c

18. L-Phenylalanine:Oxygen Oxidoreductase (Decarboxylating), EC 1.11.1.21, 1.11.1.7, 1.13.12.9
   O2 + L-Phenylalanine => H2O + CO2 + 2-Phenylacetamide  (cytosol)
   Genes: mav:MAV_2753

19. 2-phenylacetamide amidohydrolase, EC 3.5.1.4
   2-Phenylacetamide + H2O + H+ <=> PACT + NH3  (cytosol)
   Genes: mcx:BN42_50035 or mshg:MSG_04336 or mtu:Rv2363 or mkn:MKAN_06715 or mter:4434518_02591 or lagg:B0E33_10030 or mcx:BN42_40883 or mxe:MYXE_09750

20. Phenylacetate-Coa Ligase, EC 6.2.1.30
   ATP + CoA + PACT => PPi + AMP + 2 H+ + Phenylacetyl-CoA  (cytosol)
   Genes: dwd:DSCW_47150 or cvi:CV_4319 or sacg:FDZ84_16340

21. phenylacetyl-CoA:quinone oxidoreductase, EC 1.17.5.1
   2 Chinone + Phenylacetyl-CoA + H2O <=> Phenylglyoxylyl-CoA + 2 Quinol  (cytosol)
   Genes: azi:AzCIB_2846

22. phenylglyoxylyl-CoA hydrolase, EC 3.1.2.25
   H2O + Phenylglyoxylyl-CoA => Benzoylformate + CoA + H+  (cytosol)
   Genes: azi:AzCIB_2846

23. R09840, EC 3.1.2.-
   H2O + Phenylacetyl-CoA => 2-phenylacetate + CoA + H+  (cytosol)
   Genes: mrh:MycrhN_4958 or fsy:FsymDg_2907

24. Phenylacetyl-Coa:Oxygen Oxidoreductase (1,2-Epoxidizing), EC 1.14.13.149
   NADPH + O2 + H+ + Phenylacetyl-CoA => H2O + NADP + 2-(1,2-Epoxy-1,2-dihydrophenyl)acetyl-CoA  (cytosol)
   Genes: kqi:F1D05_35305 or npn:JI59_20045

25. L-Phenylalanine Ammonia-Lyase (Trans-Cinnamate-Forming), EC 4.3.1.24, 4.3.1.25, 4.3.1.5
   L-Phenylalanine => (E)-Cinnamate + NH3  (cytosol)

26. Phenylpropanoate:NAD+ delta2-oxidoreductase, EC 1.3.1.31
   NADH + H+ + (E)-Cinnamate <=> Phenylpropanoate + NAD  (cytosol)
   Genes: mta:Moth_2056

27. 3-phenylpropanoate,NADH:oxygen oxidoreductase (2,3-hydroxylating), EC 1.14.12.19
   NADH + O2 + H+ + Phenylpropanoate => cis-3-(3-carboxyethyl)-3,5-cyclohexadiene-1,2-diol + NAD  (cytosol)
   Genes: mkn:MKAN_19550 or sphr:BSY17_3468 or myo:OEM_25310 or sgs:AVL59_19010

28. 3-(Cis-5,6-Dihydroxycyclohexa-1,3-Dien-1-Yl)Propanoate:Nad+ Oxidoreductase, EC 1.3.1.87
   NAD + cis-3-(3-carboxyethyl)-3,5-cyclohexadiene-1,2-diol => NADH + H+ + 2,3-Dihydroxyphenylpropanoate  (cytosol)
   Genes: mpa:MAP_2736

29. trans-Cinnamate,NADH:oxygen oxidoreductase (2,3-hydroxylating), EC 1.14.12.19
   NADH + O2 + H+ + (E)-Cinnamate => cis-3-(3-Carboxyethenyl)-3,5-cyclohexadiene-1,2-diol + NAD  (cytosol)
   Genes: mkn:MKAN_19550 or sphr:BSY17_3468 or myo:OEM_25310 or sgs:AVL59_19010

30. (2E)-3-(Cis-5,6-Dihydroxycyclohexa-1,3-Dien-1-Yl)Prop-2-Enoate:Nad+ Oxidoreductase, EC 1.3.1.87
   NAD + cis-3-(3-Carboxyethenyl)-3,5-cyclohexadiene-1,2-diol => 2,3-dihydroxicinnamic acid + NADH + H+  (cytosol)
   Genes: mpa:MAP_2736

31. Caffeoyl-CoA O-methyltransferase, EC 2.1.1.104
   Caffeoyl-CoA + S-Adenosyl-L-methionine <=> Feruloyl-CoA + S-Adenosyl-homocysteine + H+  (cytosol)
   Genes: tco:Theco_1395 or rrs:RoseRS_2965 or opr:Ocepr_0065

32. N-Benzoylglycine amidohydrolase, EC 3.5.1.32
   Hippurate + H2O <=> Glycine + Benzoate  (cytosol)
   Genes: aav:Aave_3677

Subsystem: Phenylalanine metabolism